Pathway: Vancomycin resistance - Rickettsia rickettsii Colombia
KEGG pathway rrc01502
Organism: Rickettsia rickettsii Colombia (Prokaryotes > Bacteria > Alphaproteobacteria > Rickettsia)
The steps and any description are KEGG's general ones. This genome's genes are matched to them by orthology.
Class: Human Diseases > Drug resistance: antimicrobial

Vancomycin (VCM) is a glycopeptide antibiotic agent that inhibits the synthesis of peptidolgycan in the production of bacterial cell walls. It is active in most Gram-positive bacteria and acts by binding to the D-Ala-D-Ala C-terminus of pentapeptide, thus blocking the addition of subunits to the peptidoglycan backbone. The resistance to VCM was first described among enterococci in the late 1980s in Europe. Subsequently, vancomycin-resistant enteococci (VRE) have been observed in many countries. The genes encoding resistance are carried on plasmids that can tranfer themselves from cell to cell and on tranponsons that can jump from plamids to the chromosome. Up to now, at least six resistance operon types are characterized, namely VanA, VanB, VanC, VanD, VanE and VanG. The VanA and VanB operons are detected on plasmids or in the chromosome, whereas the rest are found in the chromosome. In addition, Streptomyces, which is non-pathogenic, non-glycopeptide-producing actinomycete, also shows high-level resistance to VCM. In Streptomyces, novel genes (vanK and vanJ) are characterized with no counterparts found in the resistance clusters of pathogenic bacteria. The expression of vancomycin resistance pathway is induced by the VanS-VanR two component system, and D-Ala-D-Lac or D-Ala-D-Ser dipsipeptides are formed in place of D-Ala-D-Ala dipeptide. Thus, VCM cannot bind to pentadepsipeptide[D-Lac] or pentadepsipeptide[D-Ser]. The D-Ala-D-Lac variation shows high levels of resistance to VCM, especially in VanA type, wheras the D-Ala-D-Ser variation shows low levels of resistance. The modified pepidoglycan can interact with cross-linking enzymes (PBPs), thus cell wall is successfully formed.

Genes:
* ddl (RPL_01880): D-alanine--D-alanine ligase [K01921; EC 6.3.2.4]
* alr (RPL_00735): alanine racemase [K01775; EC 5.1.1.1]
* RPL_05080: UDP-N-acetylmuramoylalanyl-D-glutamyl-2,6-diaminopimelate--D-alanyl-D-alanyl ligase [K01929; EC 6.3.2.10]
* mraY (RPL_05075): phospho-N-acetylmuramoyl-pentapeptide-transferase [K01000; EC 2.7.8.13]
* murG (RPL_03140): undecaprenyldiphospho-muramoylpentapeptide beta-N-acetylglucosaminyltransferase [K02563; EC 2.4.1.227]
